One subsystem of Andres (Talon-Jost/SynCom), a genome-scale metabolic model of an organism or community that the file does not name: 4 reactions and 3 genes.

1. L-threonine acetaldehyde-lyase (glycine-forming), EC 4.1.2.48, 4.1.2.5
   L-Threonine => Acetaldehyde + Glycine  (cytosol)
   Genes: gnl_DSMZ_unitig_0_quiver_consensus_6488693_6489730

2. L-Allothreonine acetaldehyde-lyase, EC 4.1.2.48, 4.1.2.5
   L-Allothreonine <=> Acetaldehyde + Glycine  (cytosol)
   Genes: gnl_DSMZ_unitig_0_quiver_consensus_6488693_6489730

3. acetaldehyde:NAD+ oxidoreductase (CoA-acetylating), EC 1.2.1.10
   NAD + CoA + Acetaldehyde <=> H+ + NADH + Acetyl-CoA  (cytosol)
   Genes: gnl_DSMZ_unitig_0_quiver_consensus_4027484_4028419 or gnl_DSMZ_unitig_0_quiver_consensus_4341386_4342318

4. butanal:NAD+ oxidoreductase (CoA-acylating), EC 1.2.1.10
   NAD + CoA + Butanal <=> H+ + NADH + Butyryl-CoA  (cytosol)
   Genes: gnl_DSMZ_unitig_0_quiver_consensus_4027484_4028419 or gnl_DSMZ_unitig_0_quiver_consensus_4341386_4342318

Subsystem: L-threonine degradation IV